76859.52 (emmamglass/PATHGENN): Monoterpenoid biosynthesis
Organism: Fusobacterium animalis
3 reactions and 1 gene.
The model file names no subsystems; reactions are grouped by the subsystem or pathway that their identifiers have in BiGG, VMH, KEGG or MetaCyc, so a group may be only a fragment of its pathway.

1. (-)-Limonene,NADPH:oxygen oxidoreductase (6-hydroxylating) (rxn01786_c), EC 1.14.13.48
   Limonene + NADPH + O2 + H+ → (-)-trans-Carveol + H2O + NADP  (cytosol)
   Genes: ag:AAC25032

2. Carveol Dehydrogenase (rxn19263_c), EC 1.1.1.243
   NADP + (-)-trans-Carveol ⇌ Carvol + NADPH + H+  (cytosol)
   Genes: ag:AAC25032

3. (-)-Limonene,NADPH:oxygen oxidoreductase (7-hydroxylating) (rxn01788_c), EC 1.14.13.49
   NADPH + O2 + H+ + Limonene → Perillyl alcohol + H2O + NADP  (cytosol)
   Genes: ag:AAC25032